-alaninebiosynthesisII in an organism or community that the file does not name
Subsystem of Core_model_1_0_0_alpha (Subasree514/Flux_Simulations), a genome-scale metabolic model of an organism or community that the file does not name. It holds 4 reactions.

1. 3-HYDROXYPROPIONATE-DEHYDROGENASE-RXN:NIL (3_HYDROXYPROPIONATE_DEHYDROGENASE_RXN_m), EC 1.1.1.59
   3-HYDROXY-PROPIONATE + NAD => H+ + MALONATE-S-ALD + NADH  (mitochondrion)

2. PROPCOASYN-RXN:NIL (PROPCOASYN_RXN_x), EC 1.3.99.3
   NAD + PROPIONYL-COA => H+ + NADH + ACRYLYL-COA  (peroxisome)

3. RXN-6383:NIL (RXN_6383_x), EC 4.2.1.17
   3-HYDROXY-PROPIONYL-COA <=> H2O + 4 H+ + ACRYLYL-COA  (peroxisome)

4. RXN-6384:NIL (RXN_6384_x), EC 3.1.2.4
   3-HYDROXY-PROPIONYL-COA + H2O => 5 H+ + 3-HYDROXY-PROPIONATE + CO-A  (peroxisome)